Butanoate metabolism - Maribacter sp. 1_2014MBL_MicDiv
KEGG pathway marm00650
Organism: Maribacter sp. 1_2014MBL_MicDiv (Prokaryotes > Bacteria > Bacteroidota > Maribacter)
Genes are placed on KEGG's reference pathway by orthology. The organism may not use every step.
Class: Metabolism > Carbohydrate metabolism

Reactions:
Acetyl-CoA <=> Acetoacetyl-CoA. 2 Acetyl-CoA <=> CoA + Acetoacetyl-CoA (R00238, EC 2.3.1.9). Catalysed by acetyl-CoA C-acetyltransferase: YQ22_02395.
(S)-3-Hydroxy-3-methylglutaryl-CoA => Acetoacetate + Acetyl-CoA. (S)-3-Hydroxy-3-methylglutaryl-CoA <=> Acetyl-CoA + Acetoacetate (R01360, EC 4.1.3.4). Catalysed by hydroxymethylglutaryl-CoA lyase: YQ22_13355.
Succinate semialdehyde => Succinate. Succinate semialdehyde + NAD+ + H2O <=> Succinate + NADH + H+ (R00713, EC 1.2.1.16). Catalysed by succinate-semialdehyde dehydrogenase / glutarate-semialdehyde dehydrogenase: YQ22_07740, YQ22_17640.
Succinate semialdehyde => Succinate. Succinate semialdehyde + NADP+ + H2O <=> Succinate + NADPH + H+ (R00714, EC 1.2.1.16, 1.2.1.79). Catalysed by succinate-semialdehyde dehydrogenase / glutarate-semialdehyde dehydrogenase: YQ22_07740, YQ22_17640.
Acetoacetate <=> Acetoacetyl-CoA. Succinyl-CoA + Acetoacetate <=> Succinate + Acetoacetyl-CoA (R00410, EC 2.8.3.5). Catalysed by 3-oxoacid CoA-transferase: YQ22_04995; 3-oxoacid CoA-transferase subunit A: YQ22_08685; 3-oxoacid CoA-transferase subunit B: YQ22_08690.
Succinate <=> Fumarate. Quinone + Succinate <=> Hydroquinone + Fumarate (R02164, EC 1.3.5.1). Catalysed by succinate dehydrogenase flavoprotein subunit: sdhA (YQ22_08730); succinate dehydrogenase iron-sulfur subunit: YQ22_08725; succinate dehydrogenase cytochrome b subunit: YQ22_08735.
Pyruvate => (S)-2-Acetolactate. (S)-2-Acetolactate + CO2 <=> 2 Pyruvate (R00226, EC 2.2.1.6). Catalysed by acetolactate synthase I/II/III large subunit: YQ22_15885; acetolactate synthase I/III small subunit: YQ22_15895.
Crotonoyl-CoA <=> (S)-3-Hydroxybutanoyl-CoA. (S)-3-Hydroxybutanoyl-CoA <=> Crotonoyl-CoA + H2O (R03026, EC 4.2.1.150). Catalysed by short-chain-enoyl-CoA hydratase: YQ22_09140.
(S)-3-Hydroxybutanoyl-CoA <=> Acetoacetyl-CoA. (S)-3-Hydroxybutanoyl-CoA + NAD+ <=> Acetoacetyl-CoA + NADH + H+ (R01975, EC 1.1.1.35). Catalysed by 3-hydroxyacyl-CoA dehydrogenase: YQ22_00515.
(S)-3-Hydroxybutanoyl-CoA <=> Acetoacetyl-CoA. (S)-3-Hydroxybutanoyl-CoA + NADP+ <=> Acetoacetyl-CoA + NADPH + H+ (R01976, EC 1.1.1.157). Catalysed by 3-hydroxybutyryl-CoA dehydrogenase: YQ22_18575.
